Path2Models BMID000000141220: Reactions with no subsystem (part 6 of 7)
Organism: Escherichia coli O81 (strain ED1a)
962 reactions and 751 genes.

- AMP + a [lipoyl-carrier protein] N6-lipoyl-L-lysine <-> lipoyl-AMP(1-) + lipoylprotein in the intracellular. MNXR63595_i (EC 2.7.7.63), encoded by MetaCyc_GJCU_5307_MONOMER.
- H2O + a [lipoyl-carrier protein] N6-lipoyl-L-lysine <-> lipoate + lipoylprotein in the intracellular. MNXR62751_i (EC 3.5.1.-), no gene assigned.
- glycine + a [glycine-cleavage complex H protein] N6-lipoyl-L-lysine <-> a [glycine-cleavage complex H protein] N6-aminomethyldihydrolipoyl-L-lysine + CO(2) in the intracellular. MNXR20389_i (EC 1.4.4.2), encoded by MetaCyc_GJCU_3404_MONOMER.
- diphosphate(3-) + AMP + propanoyl-CoA <-> CoA + ATP + propionate in the intracellular. MNXR62077_i (EC 6.2.1.17), encoded by MetaCyc_GJCU_369_MONOMER.
- ADP + phosphate + propanoyl-CoA <-> CoA + ATP + propionate in the intracellular. MNXR62075_i (EC 6.2.1.13), encoded by MetaCyc_GJCU_3053_MONOMER.
- ATP + a glutamine synthase <-> diphosphate(3-) + adenylyl-glutamine synthase in the intracellular. MNXR20434_i (EC 2.7.7.42), encoded by MetaCyc_GJCU_3765_MONOMER.
- H(+) + a 1,2-diacylglycerol-3-phosphate + CTP(3-) <-> diphosphate(3-) + a CDP-2,3,4-saturated-diacylglycerol in the intracellular. MNXR63932_i (EC 2.7.7.41), encoded by MetaCyc_GJCU_183_MONOMER.
- diphosphate(3-) + a uridylylated PII protein <-> a PII protein + UTP (3-) in the intracellular. MNXR24870_i (EC 2.7.7.59), encoded by MetaCyc_GJCU_174_MONOMER.
- H2O + an oxidized flavodoxin + dUTP(3-) <-> UTP (3-) + a reduced flavodoxin in the intracellular. MNXR24364_i, no gene assigned.
- H2O + dCTP(3-) + an oxidized flavodoxin <-> a reduced flavodoxin + CTP(3-) in the intracellular. MNXR24363_i, no gene assigned.
- ATP + messenger RNA <-> diphosphate(3-) + messenger RNA in the intracellular. MNXR62071_i (EC 2.7.7.19), encoded by MetaCyc_GJCU_152_MONOMER.
- H(+) + ATP + salicylate <-> diphosphate(3-) + salicylate-adenylate in the intracellular. MNXR21232_i, encoded by MetaCyc_GJCU_2284_MONOMER.
- 2 diphosphate(3-) + c-di-GMP(2-) <-> 2 GTP in the intracellular. GTP:GTP guanylyltransferase (EC 2.7.7.65), encoded by MetaCyc_GJCU_409_MONOMER or MetaCyc_GJCU_815_MONOMER or MetaCyc_GJCU_2013_MONOMER or MetaCyc_GJCU_2023_MONOMER or MetaCyc_GJCU_2251_MONOMER.
- H2O + dATP <-> H(+) + diphosphate(3-) + dAMP in the intracellular. MNXR3900_i (EC 3.6.1.-), encoded by MetaCyc_GJCU_2096_MONOMER.
- a 2-methyl branched 2,3,4-saturated fatty acid: + CoA + ATP <-> a 2-methyl branched 2,3,4-saturated fatty acyl-CoA: + diphosphate(3-) + AMP in the intracellular. RXN66-483, encoded by MetaCyc_GJCU_2031_MONOMER.
- diphosphate(3-) + AMP + linoleoyl-CoA(4-) <-> CoA + linoleate + ATP in the intracellular. MNXR2015_i (EC 6.2.1.3), encoded by MetaCyc_GJCU_2031_MONOMER.
- diphosphate(3-) + AMP + a 3-methyl-branched 2,3,4-saturated fatty acyl-CoA <-> CoA + ATP + a 3-methyl-branched 2,3,4-saturated fatty acid in the intracellular. MNXR64141_i (EC 6.2.1.-), encoded by MetaCyc_GJCU_2031_MONOMER.
- diphosphate(3-) + AMP + acyl-CoA <-> CoA + ATP + oleate in the intracellular. MNXR22988_i (EC 6.2.1.3), encoded by MetaCyc_GJCU_2031_MONOMER.
- H2O + an all-trans-retinyl ester <-> oleate + all-trans-retinol in the intracellular. MNXR22237_i (EC 3.1.1.1), encoded by MetaCyc_GJCU_4117_MONOMER.
- diphosphate(3-) + AMP + oleoyl-CoA(4-) <-> CoA + ATP + oleate in the intracellular. MNXR2010_i (EC 6.2.1.3), encoded by MetaCyc_GJCU_2031_MONOMER.
- diphosphate(3-) + AMP + 3-[(3aS,4S,7aS)-7a-methyl-1,5-dioxo-octahydro-1H-inden-4-yl]propanoyl-CoA <-> CoA + ATP + 9,17-dioxo-1,2,3,4,10,19-hexanorandrostan-5-oate in the intracellular. MNXR22341_i (EC 6.2.1.3), encoded by MetaCyc_GJCU_2031_MONOMER.
- diphosphate(3-) + AMP + α-linolenoyl-CoA <-> CoA + ATP + alpha-linolenate in the intracellular. MNXR55347_i (EC 6.2.1.3), encoded by MetaCyc_GJCU_2031_MONOMER.
- 2 H(+) + 3-oxocholest-4-en-26-oate + CoA + ATP <-> diphosphate(3-) + AMP + 3-oxocholest-4-en-26-oyl-CoA in the intracellular. MNXR62670_i (EC 6.2.1.3), encoded by MetaCyc_GJCU_2031_MONOMER.
- diphosphate(3-) + AMP + eicosapentaenoyl-CoA <-> CoA + all-cis-5,8,11,14,17-icosapentaenoate + ATP in the intracellular. MNXR62726_i (EC 6.2.1.3), encoded by MetaCyc_GJCU_2031_MONOMER.
- caprate + CoA + ATP <-> diphosphate(3-) + AMP + decanoyl-CoA in the intracellular. MNXR1994_i (EC 6.2.1.3), no gene assigned.
- diphosphate(3-) + AMP + octanoyl-CoA(4-) <-> CoA + ATP + octanoate in the intracellular. MNXR2041_i (EC 6.2.1.2, 6.2.1.3), no gene assigned.
- phytenate: C20H37O2 + ATP + CoA <-> phytenoyl-CoA: C41H68N7O17P3S + AMP + diphosphate(3-) in the intracellular. RXN66-480, encoded by MetaCyc_GJCU_2031_MONOMER.
- pristanate + CoA + ATP <-> pristanoyl-CoA + diphosphate(3-) + AMP in the intracellular. RXN66-484, no gene assigned.
- diphosphate(3-) + (Z)-15-tetracosenoyl-CoA + AMP <-> CoA + ATP + nervonate in the intracellular. MNXR55353_i (EC 6.2.1.3), encoded by MetaCyc_GJCU_2031_MONOMER.
- diphosphate(3-) + AMP + a (R)-2-hydroxy straight chain 2,3,4-saturated fatty acyl CoA <-> CoA + ATP + a (R)-2-hydroxy straight chain 2,3,4-saturated fatty acid in the intracellular. MNXR64146_i (EC 6.2.1.-), no gene assigned.
- H(+) + 2 phosphate <-> diphosphate(3-) + H2O in the intracellular. diphosphate phosphohydrolase (EC 3.6.1.1), encoded by MetaCyc_GJCU_5127_MONOMER.
- 3 H(+) + 6 diphosphate(3-) + 6 AMP + enterobactin <-> 6 ATP + 3 2,3-dihydroxybenzoate + 3 L-serine in the intracellular. 2,3-dihydroxybenzoate:L-serine ligase (EC 6.3.2.14), encoded by MetaCyc_GJCU_585_MONOMER.
- 2 H(+) + diphosphate(3-) + AMP + glutamyl-queuosine at position 34 of a tRNAAsp <-> ATP + L-glutamate + queuosine at position 34 of a tRNAAsp in the intracellular. MNXR63924_i (EC 2.4.1.-), encoded by MetaCyc_GJCU_153_MONOMER.
- ATP + alpha-N-peptidyl-L-glutamate + L-glutamate <-> a [protein] α-L-glu-α-L-glu + ADP + phosphate in the intracellular. MNXR38010_i (EC 6.3.2.-), encoded by MetaCyc_GJCU_834_MONOMER.
- H(+) + thiamine(1+) monophosphate(2-) + ADP <-> ATP + thiamine(1+) in the intracellular. MNXR5103_i (EC 2.7.1.89), encoded by MetaCyc_GJCU_1272_MONOMER.
- H2O + thiamine(1+) monophosphate(2-) <-> thiamine(1+) + phosphate in the intracellular. MNXR5047_i (EC 3.1.3.2), encoded by MetaCyc_GJCU_4827_MONOMER.
- H(+) + AMP + Thiamine diphosphate <-> ATP + thiamine(1+) in the intracellular. MNXR57101_i (EC 2.7.6.2), no gene assigned.
- (R)-2-hydroxyglutarate + dioxygen <-> 2-oxoglutarate + hydrogen peroxide in the intracellular. MNXR24262_i (EC 1.1.3.-), encoded by MetaCyc_GJCU_3147_MONOMER.
- H(+) + 2-iminoacetate + hydrogen peroxide <-> glycine + dioxygen in the intracellular. MNXR22261_i (EC 1.4.3.19), no gene assigned.
- S-alkyl-L-cysteine + glycine <-> a [Cys-Gly]-S-conjugate + H2O in the intracellular. MNXR36124_i (EC 3.4.11.2), encoded by MetaCyc_GJCU_977_MONOMER.
- H2O + 4-hydroxy-2-nonenal-[Cys-Gly] conjugate <-> glycine + 4-hydroxy-2-nonenal-[L-Cys] conjugate in the intracellular. MNXR63160_i (EC 3.4.11.2), no gene assigned.
- 2 Fe(2+) + 2 dioxygen <-> 2 Fe(3+) + 2 superoxide in the intracellular. MNXR22215_i, no gene assigned.
- H(+) + Fe(2+) + hydrogen peroxide <-> Fe(3+) + H2O + hydroxyl in the intracellular. MNXR62621_i, no gene assigned.
- H(+) + 8-oxo-dGTP <-> dGTP(3-) + hydroxyl in the intracellular. MNXR62372_i, no gene assigned.
- H(+) + 8-oxo-GTP <-> GTP + hydroxyl in the intracellular. MNXR62371_i, no gene assigned.
- 2 H(+) + 2 superoxide <-> hydrogen peroxide + dioxygen in the intracellular. superoxide:superoxide oxidoreductase (EC 1.15.1.1), encoded by MetaCyc_GJCU_1867_MONOMER or MetaCyc_GJCU_1875_MONOMER or MetaCyc_GJCU_4655_MONOMER.
- H(+) + (2Z,4E)-2-hydroxy-6-oxonona-2,4-diene-1,9-dioate <-> dioxygen + 3-(2,3-dihydroxyphenyl)propanoate in the intracellular. MNXR61452_i (EC 1.13.11.16), encoded by MetaCyc_GJCU_378_MONOMER.
- H(+) + queuine + a guanine34 in tRNA <-> guanine + queuosine at position 34 of a tRNA in the intracellular. MNXR62085_i (EC 2.4.2.29), encoded by MetaCyc_GJCU_430_MONOMER.
- an epoxyqueuosine34 in tRNA <-> queuosine at position 34 of a tRNA in the intracellular. MNXR49556_i, encoded by MetaCyc_GJCU_4998_MONOMER.
- adenine + 2'-(5''-triphosphoribosyl)-3'-dephospho-CoA <-> ATP + 3'-dephospho-CoA(2-) in the intracellular. ATP:3'-dephospho-CoA 5-triphosphoribosyltransferase (EC 2.7.8.25), encoded by MetaCyc_GJCU_613_MONOMER.
- 5'-chloro-5'-deoxyadenosine + phosphate <-> 5-chloro-5-deoxyribose 1-phosphate + adenine in the intracellular. MNXR21667_i (EC 2.4.2.1), encoded by MetaCyc_GJCU_2888_MONOMER or MetaCyc_GJCU_5305_MONOMER.
- 5'-deoxy-5'-fluoroadenosine + phosphate <-> 5-fluoro-5-deoxy-D-ribose-1-phosphate + adenine in the intracellular. MNXR21687_i (EC 2.4.2.1), encoded by MetaCyc_GJCU_2888_MONOMER or MetaCyc_GJCU_5305_MONOMER.
- uracil + an AP(apurinic or apyrimidinic) site created by glycosylic bond cleavage <-> a DNA with uracil in the intracellular. MNXR24137_i (EC 3.2.2.27), encoded by MetaCyc_GJCU_3048_MONOMER.
- UDP-N-acetylmuramoyl-L-alanyl-gamma-D-glutamyl-L-lysyl-D-alanyl-D-alanine(3-) + ditrans,octacis-undecaprenyl phosphate <-> undecaprenyldiphosphonato-N-acetylmuramoyl-L-alanyl-D-gamma-glutamyl-L-lysyl-D-alanyl-D-alanine + UMP(2-) in the intracellular. MNXR36198_i (EC 2.7.8.13), encoded by MetaCyc_GJCU_92_MONOMER.
- UDP + a N-acetyl-D-glucosaminyl-lipopolysaccharide <-> a lipopolysaccharide + UDP-N-acetyl-alpha-D-glucosamine(2-) in the intracellular. MNXR61584_i (EC 2.4.1.56), encoded by MetaCyc_GJCU_4353_MONOMER.
- H(+) + UDP + a D-galactosyl-lipopolysaccharide <-> a lipopolysaccharide + UDP-alpha-D-galactose in the intracellular. MNXR61581_i (EC 2.4.1.44), encoded by MetaCyc_GJCU_4356_MONOMER.
- UDP + D-glucosyllipopolysaccharide <-> a lipopolysaccharide + UDP-D-glucose(2-) in the intracellular. MNXR61586_i (EC 2.4.1.58), encoded by MetaCyc_GJCU_4354_MONOMER.
- H2O + a lipopolysaccharide <-> O-polysaccharide + lipid A-core in the intracellular. MNXR63109_i, encoded by MetaCyc_GJCU_4352_MONOMER.
- H(+) + ADP + lipid A-core <-> ADP-L-glycero-beta-D-manno-heptose + galactosyl-(glucosyl)3-(heptosyl)3-Kdo2-lipid A-bisphosphate in the intracellular. MNXR37961_i (EC 2.4.-.-), no gene assigned.
- H(+) + UDP + galactosyl-(glucosyl)3-(heptosyl)3-Kdo2-lipid A-bisphosphate <-> UDP-D-glucose(2-) + galactosyl-(glucosyl)2-(heptosyl)3-Kdo2-lipid A-bisphosphate in the intracellular. MNXR63881_i (EC 2.4.1.58), encoded by MetaCyc_GJCU_4354_MONOMER.
- H(+) + UDP + galactosyl-(glucosyl)2-(heptosyl)3-Kdo2-lipid A-bisphosphate <-> UDP-D-glucose(2-) + galactosyl-glucosyl-(heptosyl)3-Kdo2-lipid A-bisphosphate in the intracellular. MNXR63880_i (EC 2.4.1.73), encoded by MetaCyc_GJCU_4356_MONOMER.
- H(+) + UDP + galactosyl-glucosyl-(heptosyl)3-Kdo2-lipid A-bisphosphate <-> UDP-alpha-D-galactose + glucosyl-(heptosyl)3-Kdo2-lipid A-bisphosphate in the intracellular. MNXR63879_i (EC 2.4.1.44), encoded by MetaCyc_GJCU_4356_MONOMER.
- H(+) + ADP + glucosyl-(heptosyl)3-Kdo2-lipid A-bisphosphate <-> ATP + glucosyl-(heptosyl)3-Kdo2-lipid A-phosphate in the intracellular. MNXR37957_i (EC 2.7.1.-), encoded by MetaCyc_GJCU_4355_MONOMER.
- H(+) + ADP + glucosyl-(heptosyl)3-Kdo2-lipid A-phosphate <-> ADP-L-glycero-beta-D-manno-heptose + glucosyl-(heptosyl)2-Kdo2-lipid A-phosphate in the intracellular. MNXR37956_i (EC 2.4.-.-), encoded by MetaCyc_GJCU_4359_MONOMER.
- H(+) + ADP + glucosyl-(heptosyl)2-Kdo2-lipid A-phosphate <-> ATP + glucosyl-(heptosyl)2-Kdo2-lipid A in the intracellular. MNXR37955_i (EC 2.7.1.-), encoded by MetaCyc_GJCU_4357_MONOMER.
- H(+) + UDP + glucosyl-(heptosyl)2-Kdo2-lipid A <-> UDP-D-glucose(2-) + (heptosyl)2-Kdo2-lipid A in the intracellular. MNXR63878_i (EC 2.4.1.-), encoded by MetaCyc_GJCU_4358_MONOMER.
- H(+) + ADP + (heptosyl)2-Kdo2-lipid A <-> ADP-L-glycero-beta-D-manno-heptose + heptosyl-Kdo2-lipid A in the intracellular. MNXR37951_i (EC 2.-.-.-), encoded by MetaCyc_GJCU_4350_MONOMER or MetaCyc_GJCU_4351_MONOMER.
- 2 H(+) + ADP-L-glycero-beta-D-manno-heptose + Kdo2-lipid A(6-) <-> ADP + heptosyl-Kdo2-lipid A in the intracellular. MNXR37953_i (EC 2.4.-.-), encoded by MetaCyc_GJCU_4351_MONOMER.
- cellulose + UDP <-> cellulose + UDP-D-glucose(2-) in the intracellular. MNXR61899_i (EC 2.4.1.12), encoded by MetaCyc_GJCU_4251_MONOMER or MetaCyc_GJCU_4253_MONOMER or MetaCyc_GJCU_4254_MONOMER.
- GDP(2-) + a 1,4-β-D-glucan <-> cellulose + GDP-D-glucose in the intracellular. MNXR61898_i (EC 2.4.1.29), encoded by MetaCyc_GJCU_4251_MONOMER.
- cellodextrin <-> cellulose + H2O in the intracellular. MNXR49662_i (EC 3.2.1.4), encoded by MetaCyc_GJCU_4252_MONOMER.
- colanic acid + lipid A-core <-> MLPS + H2O in the intracellular. MNXR63909_i, encoded by MetaCyc_GJCU_4352_MONOMER.
- H2O + (S)-2,3,4,5-tetrahydrodipicolinate(2-) + succinyl-CoA <-> CoA + L-2-succinylamino-6-oxoheptanedioate(3-) in the intracellular. MNXR64196_i (EC 2.3.1.117), encoded by MetaCyc_GJCU_173_MONOMER.
- succinate(2-) + oxalyl-CoA(5-) <-> oxalate(2-) + succinyl-CoA in the intracellular. MNXR62056_i (EC 2.8.3.2), no gene assigned.
- CoA + 3-oxoadipyl-CoA(5-) <-> acetyl-CoA(4-) + succinyl-CoA in the intracellular. MNXR63213_i (EC 2.3.1.174), encoded by MetaCyc_GJCU_4592_MONOMER.
- H(+) + CoA + N(2)-(3-carboxylatopropionyl)-L-arginine(1-) <-> L-argininium(1+) + succinyl-CoA in the intracellular. MNXR61879_i (EC 2.3.1.109), encoded by MetaCyc_GJCU_1973_MONOMER.
- H(+) + N(2)-succinyl-L-ornithinate(1-) + CoA <-> L-ornithinium(1+) + succinyl-CoA in the intracellular. MNXR63343_i (EC 2.3.1.109), encoded by MetaCyc_GJCU_1973_MONOMER.
- CoA + 3-oxohexanoyl-CoA <-> acetyl-CoA(4-) + butanoyl-CoA in the intracellular. MNXR62627_i (EC 2.3.1.16), encoded by MetaCyc_GJCU_2836_MONOMER or MetaCyc_GJCU_4592_MONOMER.
- CoA + 3,22-dioxochol-4-en-24-oyl-CoA <-> acetyl-CoA(4-) + 3-oxo-23,24-bisnorchol-4-en-22-oyl-CoA in the intracellular. MNXR22325_i (EC 2.3.1.16), encoded by MetaCyc_GJCU_2836_MONOMER or MetaCyc_GJCU_4592_MONOMER.
- CoA + 3-oxo-fatty acyl-CoA(4-) <-> acetyl-CoA(4-) + a 2,3,4-saturated fatty acyl CoA in the intracellular. MNXR61995_i (EC 2.3.1.16), encoded by MetaCyc_GJCU_2836_MONOMER or MetaCyc_GJCU_4592_MONOMER.
- CoA + 3-oxodecanoyl-CoA <-> acetyl-CoA(4-) + octanoyl-CoA(4-) in the intracellular. MNXR63113_i (EC 2.3.1.16), no gene assigned.
- CoA + 4-hydroxybenzoyl-acetyl-CoA <-> acetyl-CoA(4-) + 4-hydroxybenzoyl-CoA(4-) in the intracellular. MNXR21332_i (EC 2.3.1.16), encoded by MetaCyc_GJCU_2836_MONOMER or MetaCyc_GJCU_4592_MONOMER.
- CoA + β-ketovaleryl-CoA <-> acetyl-CoA(4-) + propanoyl-CoA in the intracellular. MNXR62625_i (EC 2.3.1.9), encoded by MetaCyc_GJCU_2723_MONOMER or MetaCyc_GJCU_3345_MONOMER.
- H2O + oxaloacetate + propanoyl-CoA <-> H(+) + CoA + (2S,3S)-2-methylcitrate(3-) in the intracellular. MNXR61478_i (EC 2.3.3.5), encoded by MetaCyc_GJCU_367_MONOMER.
- (Z)-but-2-ene-1,2,3-tricarboxylate + H2O <-> (2S,3S)-2-methylcitrate(3-) in the intracellular. MNXR33677_i (EC 4.2.1.79), encoded by MetaCyc_GJCU_368_MONOMER.
- CoA + 2-methylacetoacetyl-CoA(4-) <-> acetyl-CoA(4-) + propanoyl-CoA in the intracellular. MNXR62028_i (EC 2.3.1.9), encoded by MetaCyc_GJCU_2723_MONOMER or MetaCyc_GJCU_3345_MONOMER.
- CoA + acetoacetyl-CoA <-> 2 acetyl-CoA(4-) in the intracellular. MNXR61851_i (EC 2.3.1.9), encoded by MetaCyc_GJCU_2723_MONOMER or MetaCyc_GJCU_3345_MONOMER.
- CoA + 3-oxo-5,6-dehydrosuberyl-CoA <-> acetyl-CoA(4-) + 2,3-dehydroadipyl-CoA in the intracellular. MNXR63950_i (EC 2.3.1.16, 2.3.1.n11), encoded by MetaCyc_GJCU_4592_MONOMER.
- H2O + 2,3-dehydroadipyl-CoA <-> 3-hydroxyadipyl-CoA in the intracellular. MNXR63951_i (EC 4.2.1.17), encoded by MetaCyc_GJCU_5104_MONOMER.
- CoA + a ribosomal protein-N-acetyl-L-alanine <-> acetyl-CoA(4-) + a ribosomal protein-L-alanine in the intracellular. MNXR19372_i (EC 2.3.1.128), encoded by MetaCyc_GJCU_1231_MONOMER or MetaCyc_GJCU_5293_MONOMER.
- H(+) + CoA + N(1)-acetylsperminium(3+) <-> acetyl-CoA(4-) + spermine(4+) in the intracellular. MNXR1597_i (EC 2.3.1.57, 2.6.1.29), encoded by MetaCyc_GJCU_1774_MONOMER.
- H(+) + CoA + N(1)-acetylspermidine <-> spermidine(3+) + acetyl-CoA(4-) in the intracellular. MNXR4886_i (EC 2.3.1.57), encoded by MetaCyc_GJCU_1774_MONOMER.
- H(+) + CoA + Aliphatic-N-Acetyl-Diamines <-> an aliphatic α,ω-diamine + acetyl-CoA(4-) in the intracellular. MNXR20296_i (EC 2.3.1.57), encoded by MetaCyc_GJCU_1774_MONOMER.
- CoA + N-acetoxyarylamine <-> an N-hydroxy-arylamine + acetyl-CoA(4-) in the intracellular. Acetyl-CoA:N-hydroxyarylamine O-acetyltransferase (EC 2.3.1.118), encoded by MetaCyc_GJCU_1644_MONOMER.
- H2O + 3-[(3aS,4S,5R,7aS)-5-hydroxy-7a-methyl-1-oxo-octahydro-1H-inden-4-yl]-3-oxopropanoyl-CoA <-> H(+) + 3-[(3aS,4S,5R,7aS)-5-hydroxy-7a-methyl-1-oxo-octahydro-1H-indene-4-carboxylate + acetyl-CoA(4-) in the intracellular. MNXR22346_i (EC 3.1.2.-), no gene assigned.
- acetoacetate + butanoyl-CoA <-> butyrate + acetoacetyl-CoA in the intracellular. MNXR61623_i (EC 2.8.3.9), encoded by MetaCyc_GJCU_2720_MONOMER.
- 3 H(+) + L-threonate + oxalate(2-) <-> hydrogen peroxide + dehydroascorbate (bicyclic form) in the intracellular. MNXR22393_i, no gene assigned.
- H(+) + H2O + L-dehydroascorbate <-> dehydroascorbate (bicyclic form) in the intracellular. MNXR22392_i, no gene assigned.
- H(+) + 2,3-diketogulonate <-> dehydroascorbate (bicyclic form) in the intracellular. MNXR22391_i, no gene assigned.
- 3 H(+) + cyclic-2,3-O-oxalyl-L-threonate <-> dehydroascorbate (bicyclic form) in the intracellular. MNXR22397_i, no gene assigned.
- H2O + dGDP + an oxidized NrdH glutaredoxin-like protein <-> GDP(2-) + a reduced NrdH glutaredoxin-like protein in the intracellular. MNXR63988_i (EC 1.17.4.-), no gene assigned.
- H2O + dADP + an oxidized NrdH glutaredoxin-like protein <-> ADP + a reduced NrdH glutaredoxin-like protein in the intracellular. MNXR63987_i (EC 1.17.4.-), no gene assigned.
- CDP + an oxidized NrdH glutaredoxin-like protein <-> H2O + dCDP + a reduced NrdH glutaredoxin-like protein in the intracellular. MNXR62119_i (EC 1.17.4.-), no gene assigned.
- UDP + a reduced NrdH glutaredoxin-like protein <-> H2O + dUDP + an oxidized NrdH glutaredoxin-like protein in the intracellular. MNXR63986_i (EC 1.17.4.-), no gene assigned.
- H(+) + CoA + itaconate(2-) + GTP <-> itaconyl-CoA(5-) + GDP(2-) + phosphate in the intracellular. Itaconate:CoA ligase (GDP-forming) (EC 6.2.1.4), encoded by MetaCyc_GJCU_4570_MONOMER or MetaCyc_GJCU_4821_MONOMER.
- adenosylcobinamide + GTP <-> adenosylcobinamide phosphate(1-) + GDP(2-) + H(+) in the intracellular. RXN-14063, encoded by MetaCyc_GJCU_2360_MONOMER.
- H(+) + a purine diphosphate + adenosylcobinamide phosphate(1-) <-> a purine triphosphate + adenosylcobinamide in the intracellular. MNXR61609_i (EC 2.7.1.156), encoded by MetaCyc_GJCU_2360_MONOMER.
- H(+) + guanosine 3',5'-bis(diphosphate) + AMP <-> ATP + GDP(2-) in the intracellular. MNXR55552_i (EC 2.7.6.5), encoded by MetaCyc_GJCU_3275_MONOMER or MetaCyc_GJCU_4376_MONOMER.
- L-canavanine + fumarate(2-) <-> canavaninosuccinate in the intracellular. MNXR22505_i (EC 4.3.2.1), encoded by MetaCyc_GJCU_4708_MONOMER.
- H2O + 2 an oxidized pseudoazurin + dinitrogen oxide <-> 2 H(+) + a reduced pseudoazurin + 2 nitric oxide in the intracellular. MNXR22275_i (EC 1.7.9.-), encoded by MetaCyc_GJCU_3200_MONOMER.
- H(+) + isobutyryl-CoA + FAD <-> H(+) + FADH2 + methylacrylyl-CoA in the intracellular. MNXR62024_i (EC 1.3.8.-), no gene assigned.
- H2O + methylacrylyl-CoA <-> 3-hydroxy-2-methylpropanoyl-CoA(4-) in the intracellular. MNXR62029_i (EC 4.2.1.17), encoded by MetaCyc_GJCU_5104_MONOMER.
- H(+) + CoA + 3-hydroxy-2-isobutyrate <-> 3-hydroxy-2-methylpropanoyl-CoA(4-) + H2O in the intracellular. 3-Hydroxy-2-methylpropanoyl-CoA hydrolase (EC 3.1.2.4), no gene assigned.
- 6 H2O + a [citrate-lyase] (acetyl form) <-> 6 acetate + a [citrate-lyase] (thiol form) in the intracellular. MNXR20227_i (EC 3.1.2.16), no gene assigned.
- S-acetylphosphopantotheine(2-) + a [citrate-lyase] (thiol form) <-> D-pantetheine 4'-phosphate + a [citrate-lyase] (acetyl form) in the intracellular. MNXR19391_i (EC 2.3.1.49), no gene assigned.
- H2O + 13-sophorosyloxydocosanoate 6',6''-diacetate <-> H(+) + acetate + 13-[O(2')-β-D-glucopyranosyl-β-D-glucopyranosyloxy]docosanoate O(6'')-acetate in the intracellular. MNXR61935_i (EC 3.1.1.6), encoded by MetaCyc_GJCU_502_MONOMER.
- H2O + 13-[O(2')-β-D-glucopyranosyl-β-D-glucopyranosyloxy]docosanoate O(6'')-acetate <-> H(+) + acetate + 13-[O(2')-β-D-glucopyranosyl-β-D-glucopyranosyloxy]docosanoate in the intracellular. MNXR61934_i (EC 3.1.1.6), encoded by MetaCyc_GJCU_502_MONOMER.
- a sophorosyloxyfatty acid 6',6''-diacetate: + H2O <-> a sophorosyloxyfatty acid O(6'')-acetate: + acetate + H(+) in the intracellular. RXN-13889, encoded by MetaCyc_GJCU_502_MONOMER.
- a sophorosyloxyfatty acid O(6'')-acetate: + H2O <-> a sophorosyloxyfatty acid: + acetate + H(+) in the intracellular. RXN-13890, encoded by MetaCyc_GJCU_502_MONOMER.
- 2 H(+) + acetate + L-selenocysteine zwitterion <-> H(+) + O-acetyl-L-serine zwitterion + hydrogen selenide in the intracellular. O3-Acetyl-L-serine acetate-lyase (adding hydrogen sulfide) (EC 2.5.1.47), encoded by MetaCyc_GJCU_2896_MONOMER or MetaCyc_GJCU_2902_MONOMER.
- nitrite + ferricytochrome <-> nitrate + ferrocytochrome in the intracellular. MNXR62049_i (EC 1.9.6.1), no gene assigned.
- alpha-maltotriose + glucan <-> D-glucopyranose + glucan in the intracellular. MNXR62592_i (EC 2.4.1.25), encoded by MetaCyc_GJCU_4121_MONOMER.
- beta-D-glucose 1-phosphate(2-) <-> alpha-D-glucose 1-phosphate(2-) in the intracellular. MNXR37313_i, no gene assigned.
- H2O + 6-phosphonato-beta-D-glucosyl-(1->4)-D-glucose(2-) <-> beta-D-glucose + beta-D-glucose 6-phosphate(2-) in the intracellular. MNXR61839_i (EC 3.2.1.86), encoded by MetaCyc_GJCU_1688_MONOMER or MetaCyc_GJCU_1960_MONOMER or MetaCyc_GJCU_3403_MONOMER or MetaCyc_GJCU_4453_MONOMER.
- H2O + alpha,alpha-trehalose 6-phosphate(2-) <-> beta-D-glucose + beta-D-glucose 6-phosphate(2-) in the intracellular. MNXR24841_i (EC 3.2.1.93), encoded by MetaCyc_GJCU_5139_MONOMER.
- H2O + methyl β-D-glucoside 6-phosphate <-> methanol + beta-D-glucose 6-phosphate(2-) in the intracellular. MNXR63976_i (EC 3.2.1.86), encoded by MetaCyc_GJCU_1688_MONOMER or MetaCyc_GJCU_1960_MONOMER or MetaCyc_GJCU_3403_MONOMER or MetaCyc_GJCU_4453_MONOMER.
- H2O + a pectin <-> methanol + a pectate in the intracellular. MNXR37225_i (EC 3.1.1.11), encoded by MetaCyc_GJCU_752_MONOMER.
- methanol + a homogalacturonan <-> methylesterified 1,4-α-D-galacturonosyl + H2O in the intracellular. MNXR22497_i (EC 3.1.1.11), encoded by MetaCyc_GJCU_752_MONOMER.
- 2 H2O + XLLG xyloglucan oligosaccharide <-> 2 beta-D-galactose + XXXG xyloglucan oligosaccharide in the intracellular. MNXR22118_i (EC 3.2.1.23), encoded by MetaCyc_GJCU_374_MONOMER or MetaCyc_GJCU_3789_MONOMER.
- H2O + XLXG xyloglucan oligosaccharide <-> beta-D-galactose + XXXG xyloglucan oligosaccharide in the intracellular. MNXR22117_i (EC 3.2.1.23), encoded by MetaCyc_GJCU_374_MONOMER or MetaCyc_GJCU_3789_MONOMER.
- H2O + alpha-D-glucose <-> alpha-D-glucose + alpha-D-glucose in the intracellular. MNXR62020_i (EC 3.2.1.20), encoded by MetaCyc_GJCU_4624_MONOMER or MetaCyc_GJCU_427_MONOMER or MetaCyc_GJCU_4390_MONOMER.
- H(+) + alpha-D-galactose 1-phosphate(2-) + ADP <-> ATP + alpha-D-galactose in the intracellular. MNXR20373_i (EC 2.7.1.6), encoded by MetaCyc_GJCU_734_MONOMER.
- 2 a biotinylated [BCCP monomer] <-> a biotinylated [BCCP dimer] in the intracellular. MNXR22800_i, no gene assigned.
- H(+) + HSO(3)(-) <-> HSO(3)(-) in the intracellular. MNXR23192_i, no gene assigned.
- keto-D-fructuronate <-> D-glucuronate in the intracellular. MNXR61965_i (EC 5.3.1.12), encoded by MetaCyc_GJCU_3805_MONOMER.
- a DNA containing 6-O-methylguanine + peptidyl-cysteine <-> DNA (without 6-O-methylguanine) + a protein-S-methyl-L-cysteine in the intracellular. MNXR61487_i (EC 2.1.1.63), encoded by MetaCyc_GJCU_1569_MONOMER or MetaCyc_GJCU_2710_MONOMER.
- Ubiquinone-8 + sn-glycerol 3-phosphate(2-) <-> ubiquinol-8 + glycerone phosphate in the intracellular. MNXR55516_i (EC 1.1.5.3, 1.1.99.5), encoded by MetaCyc_GJCU_2739_MONOMER or MetaCyc_GJCU_2738_MONOMER or MetaCyc_GJCU_2740_MONOMER or MetaCyc_GJCU_4130_MONOMER.
- hexadecanedioyl-CoA: C37H60N7O19P3S + sn-glycerol 3-phosphate(2-) <-> CoA + 1-C16:0-DCA-2-LPA: C19H35O9P in the intracellular. RXN-13805, encoded by MetaCyc_GJCU_1256_MONOMER or MetaCyc_GJCU_3772_MONOMER or MetaCyc_GJCU_4804_MONOMER.
- sn-glycerol 1-phosphate(2-) + a diacylglycerol prolipoprotein <-> a prolipoprotein + sn-glycerol 3-phosphate(2-) in the intracellular. MNXR63856_i, encoded by MetaCyc_GJCU_3327_MONOMER.
- a prolipoprotein + H2O <-> a cleaved lipoprotein signal peptide + lipoprotein in the intracellular. MNXR61799_i (EC 3.4.23.36), encoded by MetaCyc_GJCU_25_MONOMER.
- an MDO-6-(glycerophospho)-D-glucose + 1,2-diacyl-sn-glycerol <-> an MDO-O-glucose + sn-glycerol 3-phosphate(2-) in the intracellular. MNXR62064_i (EC 2.7.8.20), encoded by MetaCyc_GJCU_5275_MONOMER.
- H(+) + ascorbate + L-dehydroascorbate <-> 2 Ascorbate radical in the intracellular. MNXR57496_i (EC 1.11.1.11), no gene assigned.
- 2 H2O + 2 Ascorbate radical <-> 2 H(+) + 2 ascorbate + hydrogen peroxide in the intracellular. MNXR56782_i (EC 1.11.1.11), no gene assigned.
- H(+) + 2 ascorbate + hydrogen peroxide <-> ascorbate + 2 H2O + L-dehydroascorbate in the intracellular. MNXR22154_i (EC 1.11.1.11), no gene assigned.
- H2O + 4-deoxy-4-formamido-α-L-arabinopyranosyl ditrans,octacis-undecaprenyl phosphate <-> 4-amino-4-deoxy-alpha-L-arabinopyranosyl ditrans,octacis-undecaprenyl phosphate + formate in the intracellular. MNXR37985_i, no gene assigned.
- 2 4-amino-4-deoxy-alpha-L-arabinopyranosyl ditrans,octacis-undecaprenyl phosphate + Kdo2-lipid A(6-) <-> (beta-L-Ara4N)2-(KDO)2-lipid A(2-) + 2 ditrans,octacis-undecaprenyl phosphate in the intracellular. MNXR63857_i (EC 2.4.2.43), encoded by MetaCyc_GJCU_2755_MONOMER.
- UDP + 4-deoxy-4-formamido-α-L-arabinopyranosyl ditrans,octacis-undecaprenyl phosphate <-> UDP-4-deoxy-4-formamido-beta-L-arabinose + ditrans,octacis-undecaprenyl phosphate in the intracellular. MNXR63867_i (EC 2.7.8.30), encoded by MetaCyc_GJCU_2752_MONOMER.
- H2O + cis-aconitate(3-) <-> D-threo-isocitrate(3-) in the intracellular. MNXR444_i (EC 4.2.1.3), encoded by MetaCyc_GJCU_127_MONOMER.
- citrate <-> D-threo-isocitrate(3-) in the intracellular. RXN-14047, encoded by MetaCyc_GJCU_127_MONOMER.
- isocitrate(3-) <-> citrate in the intracellular. citrate hydroxymutase (EC 4.2.1.3), encoded by ECED1_0122 or ECED1_0735.
- 2 H(+) + N(2)-citryl-N(6)-acetyl-N(6)-hydroxylysine + 2 ADP + 2 phosphate <-> citrate + H2O + N(6)-acetyl-N(6)-hydroxy-L-lysine zwitterion + 2 ATP in the intracellular. MNXR62766_i (EC 6.3.2.38), encoded by MetaCyc_GJCU_4949_MONOMER.
- H2O + N(6)-acetyl-N(6)-hydroxy-L-lysine zwitterion + 2 ATP + N(2)-citryl-N(6)-acetyl-N(6)-hydroxylysine <-> 2 H(+) + aerobactin + 2 ADP + 2 phosphate in the intracellular. MNXR62767_i (EC 6.3.2.39), encoded by MetaCyc_GJCU_4947_MONOMER.
- (2S)-2-isopropylmalate(2-) <-> (2R,3S)-3-isopropylmalate(2-) in the intracellular. 3-isopropylmalate dehydratase (EC 4.2.1.33), encoded by ECED1_0072 or ECED1_0071 or MetaCyc_GJCU_74_MONOMER or MetaCyc_GJCU_75_MONOMER.